One subsystem of 87883.148 (emmamglass/ProbioticsAndWomensHealth), a genome-scale metabolic model of Burkholderia multivorans: 4 reactions and 10 genes.
The model file names no subsystems; reactions are grouped by the subsystem or pathway that their identifiers have in BiGG, VMH, KEGG or MetaCyc, so a group may be only a fragment of its pathway.
Identifiers like bmj:BMULJ_02605 are KEGG genes, often of other species, which seem to stand in for this genome's matching genes.

1. Itaconate--CoA ligase (ADP-forming), EC 6.2.1.5
   Itaconate + ATP + CoA <=> Itaconyl-CoA + ADP + Phosphate  (cytosol)
   Genes: bmj:BMULJ_02605 or bmul:NP80_2784

2. Succinyl-CoA:citramalate CoA-transferase, EC 2.8.3.20, 2.8.3.7
   Succinyl-CoA + Itaconate <=> Succinate + Itaconyl-CoA  (cytosol)
   Genes: mon:G8E03_07200 or bpla:bpln_1g14520 or sti:Sthe_1793 or bul:BW21_2401 or paut:Pdca_66680

3. Succinyl-CoA:citramalate CoA-transferase, EC 2.8.3.7
   S-Citramalate + Succinyl-CoA <=> L-Citramalyl-CoA + Succinate  (cytosol)
   Genes: cau:Caur_0178 or mon:G8E03_07200 or bpla:bpln_1g14520 or sti:Sthe_1793 or bul:BW21_2401 or paut:Pdca_66680 or rca:Rcas_0910

4. (3S)-Citramalyl-Coa Hydro-Lyase (Itaconyl-Coa-Forming), EC 4.2.1.56
   L-Citramalyl-CoA <=> H2O + Itaconyl-CoA  (cytosol)
   Genes: cbc:CbuK_0564

Subsystem: C5-Branched dibasic acid metabolism